Lactobacillus parabuchneri strain FAM23165 (Tjmoutinho/Lactobacillus): Sphingolipid metabolism
Organism: Lentilactobacillus parabuchneri
3 reactions and 2 genes.
The model file names no subsystems; reactions are grouped by the subsystem or pathway that their identifiers have in BiGG, VMH, KEGG or MetaCyc, so a group may be only a fragment of its pathway.

1. beta-D-Galactosyl-1,4-beta-D-glucosylceramide galactohydrolase (rxn11567_c), EC 3.2.1.23
   H2O + LacCer <-> Galactose + Glucocerebroside  (cytosol)
   Genes: 152331_._21_._peg_._1610

2. beta-D-Galactosyl-1,4-beta-D-glucosylceramide galactohydrolase (rxn02409_c), EC 3.2.1.23
   H2O + LacCer <-> beta D-Galactose + Glucocerebroside  (cytosol)
   Genes: 152331_._21_._peg_._1610

3. Acylneuraminyl hydrolase (rxn02821_c), EC 3.2.1.18
   Neu5Ac + Cerebroside <-> H2O + GM4  (cytosol)
   Genes: 152331_._21_._peg_._1057